One subsystem of 1812935.7 (emmamglass/ProbioticsAndWomensHealth), a genome-scale metabolic model of Enterobacter roggenkampii: 8 reactions and 1 gene.
The model file names no subsystems; reactions are grouped by the subsystem or pathway that their identifiers have in BiGG, VMH, KEGG or MetaCyc, so a group may be only a fragment of its pathway.
The model names genes by KEGG entries, such as asz:ASN_2329. These are probably homologs, not this organism's own genes.

1. rxn07760, EC 1.13.12.-
   1-Methylxanthine + NADPH + O2 + H+ => H2O + NADP + Formaldehyde + XAN  (cytosol)
   Genes: asz:ASN_2329

2. rxn07746, EC 1.13.12.-
   Caffeine + NADPH + O2 + H+ => Theobromine + H2O + NADP + Formaldehyde  (cytosol)
   Genes: asz:ASN_2329

3. rxn07763, EC 1.13.12.-
   Theophylline + NADH + O2 + H+ => 3-Methylxanthine + H2O + NAD + Formaldehyde  (cytosol)
   Genes: asz:ASN_2329

4. rxn07745, EC 1.13.12.-, 1.14.13.178
   NADH + O2 + H+ + Caffeine => H2O + NAD + Formaldehyde + Theobromine  (cytosol)
   Genes: asz:ASN_2329

5. rxn07764, EC 1.13.12.-
   NADPH + O2 + H+ + Theophylline => H2O + NADP + Formaldehyde + 3-Methylxanthine  (cytosol)
   Genes: asz:ASN_2329

6. rxn07747, EC 1.13.12.-
   Paraxanthine + NADH + O2 + H+ => 7-Methylxanthine + H2O + NAD + Formaldehyde  (cytosol)
   Genes: asz:ASN_2329

7. rxn07759, EC 1.13.12.-
   NADH + O2 + H+ + 1-Methylxanthine => H2O + NAD + Formaldehyde + XAN  (cytosol)
   Genes: asz:ASN_2329

8. rxn07748, EC 1.13.12.-
   NADPH + O2 + H+ + Paraxanthine => H2O + NADP + Formaldehyde + 7-Methylxanthine  (cytosol)
   Genes: asz:ASN_2329

Subsystem: Caffeine metabolism